Lactobacillus reuteri strain 117w (Tjmoutinho/Lactobacillus): Transport
Organism: Limosilactobacillus reuteri
89 reactions and 58 genes.
The model file names no subsystems; reactions are grouped by the subsystem or pathway that their identifiers have in BiGG, VMH, KEGG or MetaCyc, so a group may be only a fragment of its pathway.

- Urea [extracellular] <-> Urea [cytosol]. Urea transport via facilitate diffusion, encoded by 1598_._323_._peg_._1908.
- 2 H+ [cytosol] + H2 [cytosol] + Ubiquinone-8 [cytosol] -> 2 H+ [extracellular] + Ubiquinol-8 [cytosol]. hydrogenase (ubiquinone-8: 2 protons) (EC 1.18.99.1), encoded by 1598_._323_._peg_._1742.
- H2O [cytosol] + ATP [cytosol] + L-methionine R-oxide [extracellular] -> ADP [cytosol] + Phosphate [cytosol] + H+ [cytosol] + L-methionine R-oxide [cytosol]. L-methionine R-oxide transport via ABC system, encoded by (1598_._323_._peg_._1133 or 1598_._323_._peg_._1924 or 1598_._323_._peg_._981) and 1598_._323_._peg_._979.
- H2O [cytosol] + ATP [cytosol] + Pb [cytosol] -> ADP [cytosol] + Phosphate [cytosol] + H+ [cytosol] + Pb [extracellular]. Lead (Pb+2) ABC transporter, encoded by 1598_._323_._peg_._1812 or 1598_._323_._peg_._966.
- Glycine [extracellular] + H+ [extracellular] <-> Glycine [cytosol] + H+ [cytosol]. glycine transport in/out via proton symport (EC 2.A.3.1.-), encoded by 1598_._323_._peg_._257 or 1598_._323_._peg_._455.
- Phosphoenolpyruvate [cytosol] + Salicin [extracellular] <-> Pyruvate [cytosol] + Salicin-6P [cytosol]. salicin transport via PEP:Pyr PTS, encoded by 1598_._323_._peg_._1502 or 1598_._323_._peg_._1789.
- Phosphoenolpyruvate [cytosol] + GLUM [extracellular] <-> Pyruvate [cytosol] + D-Glucosamine phosphate [cytosol]. D-glucosamine transport via PEP:Pyr PTS, encoded by 1598_._323_._peg_._1502 or 1598_._323_._peg_._1789.
- Phosphoenolpyruvate [cytosol] + D-Fructose [extracellular] <-> Pyruvate [cytosol] + D-fructose-1-phosphate [cytosol]. D-fructose transport via PEP:Pyr PTS, encoded by 1598_._323_._peg_._1502 or 1598_._323_._peg_._1789.
- Phosphoenolpyruvate [cytosol] + D-Mannitol [extracellular] <-> Pyruvate [cytosol] + D-mannitol-1-phosphate [cytosol]. mannitol transport via PEP:Pyr PTS, encoded by 1598_._323_._peg_._1502 or 1598_._323_._peg_._1789.
- Phosphoenolpyruvate [cytosol] + Maltose [extracellular] <-> Pyruvate [cytosol] + maltose-6-phosphate [cytosol]. maltose transport via PEP:Pyr PTS, encoded by 1598_._323_._peg_._1502 or 1598_._323_._peg_._1789.
- Phosphoenolpyruvate [cytosol] + Sucrose [extracellular] <-> Pyruvate [cytosol] + 6-Phosphosucrose [cytosol]. sucrose transport via PEP:Pyr PTS, encoded by 1598_._323_._peg_._1502 or 1598_._323_._peg_._1789.
- Phosphoenolpyruvate [cytosol] + Dulcose [extracellular] <-> Pyruvate [cytosol] + Galactitol 1-phosphate [cytosol]. Galactitol transport via PEP:Pyr PTS, encoded by (1598_._323_._peg_._1502 or 1598_._323_._peg_._1789) and 1598_._323_._peg_._843.
- Phosphoenolpyruvate [cytosol] + N-Acetyl-D-glucosamine [extracellular] <-> Pyruvate [cytosol] + N-Acetyl-D-glucosamine 6-phosphate [cytosol]. N-Acetyl-D-glucosamine transport via PEP:Pyr PTS, encoded by 1598_._323_._peg_._1502 or 1598_._323_._peg_._1789.
- Phosphoenolpyruvate [cytosol] + Ursin [extracellular] <-> Pyruvate [cytosol] + Arbutin-6P [cytosol]. arbutin transport via PEP:Pyr PTS, encoded by 1598_._323_._peg_._1502 or 1598_._323_._peg_._1789.
- Phosphoenolpyruvate [cytosol] + Sorbitol [extracellular] <-> Pyruvate [cytosol] + Sorbitol 6-phosphate [cytosol]. D-sorbitol transport via PEP:Pyr PTS, encoded by 1598_._323_._peg_._1502 or 1598_._323_._peg_._1789.
- Phosphoenolpyruvate [cytosol] + D-Mannose [extracellular] <-> Pyruvate [cytosol] + D-mannose-6-phosphate [cytosol]. D-mannose transport via PEP:Pyr PTS, encoded by 1598_._323_._peg_._1502 or 1598_._323_._peg_._1789.
- D-Glucose [extracellular] + Phosphoenolpyruvate [cytosol] <-> Pyruvate [cytosol] + D-glucose-6-phosphate [cytosol]. D-glucose transport via PEP:Pyr PTS, encoded by 1598_._323_._peg_._1502 or 1598_._323_._peg_._1789.
- Phosphoenolpyruvate [cytosol] + TRHL [extracellular] <-> Pyruvate [cytosol] + Trehalose 6-phosphate [cytosol]. trehalose transport via PEP:Pyr PTS, encoded by 1598_._323_._peg_._1502 or 1598_._323_._peg_._1789.
- Phosphoenolpyruvate [cytosol] + CELB [extracellular] <-> Pyruvate [cytosol] + cellobiose 6-phoshate [cytosol]. cellobiose transport via PEP:Pyr PTS, encoded by 1598_._323_._peg_._2249.
- H2O [cytosol] + ATP [cytosol] + Cd2+ [cytosol] -> ADP [cytosol] + Phosphate [cytosol] + H+ [cytosol] + Cd2+ [extracellular]. Cadmium-translocating P-type ATPase (EC 3.6.3.3, 3.6.3.46, 3.A.3.-.-), encoded by 1598_._323_._peg_._1812 or 1598_._323_._peg_._966.
- H2O [cytosol] -> H2O [extracellular]. H2Ot5, no gene assigned.
- L-Glutamate [extracellular] + Na+ [extracellular] <-> L-Glutamate [cytosol] + Na+ [cytosol]. Na+/glutamate symport, encoded by 1598_._323_._peg_._618.
- H+ [extracellular] + Glycerol-3-phosphate [extracellular] <-> H+ [cytosol] + Glycerol-3-phosphate [cytosol]. glycerol-3-phosphate transport in via proton symport, encoded by 1598_._323_._peg_._287.
- H+ [extracellular] + L-Arabinose [extracellular] <-> H+ [cytosol] + L-Arabinose [cytosol]. L-arabinose transport via proton symport, encoded by 1598_._323_._peg_._1768.
- H+ [extracellular] + GLCN [extracellular] <-> H+ [cytosol] + GLCN [cytosol]. D-gluconate transport via proton symport, reversible, encoded by 1598_._323_._peg_._1312.
- NH3 [extracellular] <-> NH3 [cytosol]. Ammonia transport via diffusion, encoded by 1598_._323_._peg_._1909.
- L-Arginine [extracellular] + Ornithine [cytosol] <-> L-Arginine [cytosol] + Ornithine [extracellular]. arginine/ornithine antiporter, encoded by 1598_._323_._peg_._1800 or 1598_._323_._peg_._1869 or 1598_._323_._peg_._391 or 1598_._323_._peg_._681.
- H2O [cytosol] + ATP [cytosol] + Fe2+ [extracellular] -> ADP [cytosol] + Phosphate [cytosol] + H+ [cytosol] + Fe2+ [cytosol]. iron (II) transport via ABC system, encoded by 1598_._323_._peg_._2115.
- Nicotinamide ribonucleotide [extracellular] <-> Nicotinamide ribonucleotide [cytosol]. NMN permease, encoded by 1598_._323_._peg_._203.
- H2O [cytosol] + ATP [cytosol] + Phosphate [extracellular] <-> ADP [cytosol] + 2 Phosphate [cytosol] + H+ [cytosol]. phosphate-transporting ATPase (EC 3.6.3.27, 3.A.1.7.-, 7.3.2.1), encoded by 1598_._323_._peg_._1891 and 1598_._323_._peg_._1892 and 1598_._323_._peg_._1893 and 1598_._323_._peg_._1894.
- H2O [cytosol] + ATP [cytosol] + L-Methionine [extracellular] -> ADP [cytosol] + Phosphate [cytosol] + L-Methionine [cytosol] + H+ [cytosol]. nonpolar-amino-acid-transporting ATPase (EC 3.6.3.22), encoded by (1598_._323_._peg_._1133 or 1598_._323_._peg_._1924 or 1598_._323_._peg_._981) and 1598_._323_._peg_._979.
- 0.5 O2 [cytosol] + 2.5 H+ [cytosol] + Ubiquinol-8 [cytosol] -> H2O [cytosol] + 2.5 H+ [extracellular] + Ubiquinone-8 [cytosol]. cytochrome oxidase bo3 (ubiquinol-8: 2.5 protons), encoded by 1598_._323_._peg_._1741 and 1598_._323_._peg_._1742.
- H2O [cytosol] + ATP [cytosol] + Zn2+ [extracellular] -> ADP [cytosol] + Phosphate [cytosol] + Zn2+ [cytosol] + H+ [cytosol]. zinc transport via ABC system (EC 3.A.1.15.-, 7.2.2.s), encoded by 1598_._323_._peg_._2263.
- NADH [cytosol] + 3.8 H+ [cytosol] + 2-Demethylmenaquinone 8 [cytosol] <-> NAD [cytosol] + 2.8 H+ [extracellular] + 2-Demethylmenaquinol 8 [cytosol]. NADH dehydrogenase (demethylmenaquinone-8 & 2.8 protons) (EC 1.6.5.3), encoded by 1598_._323_._peg_._536.
- H+ [extracellular] + D-Serine [extracellular] <-> H+ [cytosol] + D-Serine [cytosol]. D-serine transport via proton symport (EC 2.A.3.1.-), encoded by 1598_._323_._peg_._257 or 1598_._323_._peg_._455.
- L-Serine [extracellular] + H+ [extracellular] <-> L-Serine [cytosol] + H+ [cytosol]. SERt2 (EC 2.A.42.-.-), encoded by 1598_._323_._peg_._257 or 1598_._323_._peg_._455.
- H+ [extracellular] + Xylose [extracellular] <-> H+ [cytosol] + Xylose [cytosol]. D-xylose transport in via proton symport, encoded by 1598_._323_._peg_._1768 or 1598_._323_._peg_._1825 or 1598_._323_._peg_._1827.
- H2O [cytosol] + ATP [cytosol] + D-Methionine [extracellular] -> ADP [cytosol] + Phosphate [cytosol] + H+ [cytosol] + D-Methionine [cytosol]. D-methionine transport via ABC system (EC 7.4.2.j), encoded by (1598_._323_._peg_._1133 or 1598_._323_._peg_._1924 or 1598_._323_._peg_._981) and 1598_._323_._peg_._979.
- H+ [extracellular] + XAN [extracellular] <-> H+ [cytosol] + XAN [cytosol]. Xanthine ion-coupled transport (EC 2.A.40.-.-), encoded by 1598_._323_._peg_._679.
- NADH [cytosol] + 4.5 H+ [cytosol] + Ubiquinone-8 [cytosol] <-> NAD [cytosol] + 3.5 H+ [extracellular] + Ubiquinol-8 [cytosol]. NADH dehydrogenase (ubiquinone-8 & 3.5 protons) (EC 1.6.5.3), encoded by 1598_._323_._peg_._536 or 1598_._323_._peg_._2035.
- H+ [extracellular] + Riboflavin [extracellular] <-> H+ [cytosol] + Riboflavin [cytosol]. riboflavin transport in via proton symport, encoded by 1598_._323_._peg_._1275.
- H+ [extracellular] + D-Alanine [extracellular] <-> H+ [cytosol] + D-Alanine [cytosol]. D-alanine transport via proton symport (EC 2.A.3.1.-), encoded by (1598_._323_._peg_._257 or 1598_._323_._peg_._455) or (1598_._323_._peg_._257 or 1598_._323_._peg_._455).
- H+ [extracellular] + Galactose [extracellular] <-> H+ [cytosol] + Galactose [cytosol]. D-galactose transport in via proton symport, encoded by 1598_._323_._peg_._1768 or 1598_._323_._peg_._265.
- L-Malate [extracellular] + Na+ [extracellular] <-> L-Malate [cytosol] + Na+ [cytosol]. Na+/malate symporter, encoded by 1598_._323_._peg_._27.
- H+ [extracellular] + L-Malate [extracellular] <-> H+ [cytosol] + L-Malate [cytosol]. Maltose permease MAL31 (EC 2.A.56.-.-), encoded by 1598_._323_._peg_._27.
- L-Lysine [extracellular] + H+ [extracellular] <-> L-Lysine [cytosol] + H+ [cytosol]. L-lysine reversible transport via proton symport, encoded by 1598_._323_._peg_._56.
- H2O [cytosol] + ATP [cytosol] + fe3 [extracellular] -> ADP [cytosol] + Phosphate [cytosol] + H+ [cytosol] + fe3 [cytosol]. ATP phosphohydrolase (ferric-ion-transporting) (EC 3.6.3.30, 7.2.2.e), no gene assigned.
- H+ [cytosol] + Na+ [extracellular] <-> H+ [extracellular] + Na+ [cytosol]. Proton sodium antiport, encoded by 1598_._323_._peg_._2281 or 1598_._323_._peg_._835 or (1598_._323_._peg_._835 and 1598_._323_._peg_._952).
- Mn2+ [extracellular] + H+ [extracellular] -> Mn2+ [cytosol] + H+ [cytosol]. manganese transport in via proton symport (EC 2.A.55.-.-), encoded by 1598_._323_._peg_._1879 or 1598_._323_._peg_._710.
- Co2+ [cytosol] <-> Co2+ [extracellular]. cobalt transport in/out via permease (no H+), encoded by 1598_._323_._peg_._677.
- 2 H+ [cytosol] + Nitrate [cytosol] + Ubiquinol-8 [cytosol] -> H2O [cytosol] + 2 H+ [extracellular] + Nitrite [cytosol] + Ubiquinone-8 [cytosol]. Nitrate reductase (Ubiquinol-8) (EC 1.7.99.4), encoded by 1598_._323_._peg_._1336 and 1598_._323_._peg_._1337 and 1598_._323_._peg_._1338 and 1598_._323_._peg_._1339.
- 2 H+ [cytosol] + Nitrate [cytosol] + Menaquinol 8 [cytosol] <-> H2O [cytosol] + 2 H+ [extracellular] + Nitrite [cytosol] + Menaquinone 8 [cytosol]. Nitrate reductase (Menaquinol-8), encoded by 1598_._323_._peg_._1336 and 1598_._323_._peg_._1337 and 1598_._323_._peg_._1338 and 1598_._323_._peg_._1339.
- NADH [cytosol] + 3 H+ [cytosol] + Menaquinone 8 [cytosol] -> NAD [cytosol] + 2 H+ [extracellular] + Menaquinol 8 [cytosol]. NADH dehydrogenase (menaquinone-8 & 2 protons) (EC 1.6.5.3), encoded by 1598_._323_._peg_._536.
- 0.5 O2 [cytosol] + 2 H+ [cytosol] + Menaquinol 8 [cytosol] -> H2O [cytosol] + 2 H+ [extracellular] + Menaquinone 8 [cytosol]. cytochrome oxidase bd (menaquinol-8: 2 protons), encoded by 1598_._323_._peg_._1742 or 1598_._323_._peg_._1741.
- H2O [cytosol] + ATP [cytosol] + L-Methionine S-oxide [extracellular] -> ADP [cytosol] + Phosphate [cytosol] + H+ [cytosol] + L-Methionine S-oxide [cytosol]. L-methionine S-oxide transport via ABC system, encoded by (1598_._323_._peg_._1133 or 1598_._323_._peg_._1924 or 1598_._323_._peg_._981) and 1598_._323_._peg_._979.
- Cl- [cytosol] <-> Cl- [extracellular]. chlorideion transport out via diffusion, encoded by 1598_._323_._peg_._546.
- 2-Oxoglutarate [extracellular] + H+ [extracellular] <-> 2-Oxoglutarate [cytosol] + H+ [cytosol]. Transport of a-ketoglutarate, extracellular (EC 2.A.1.6.-), encoded by 1598_._323_._peg_._27.
- H2O [cytosol] + ATP [cytosol] + Hg2+ [cytosol] -> ADP [cytosol] + Phosphate [cytosol] + H+ [cytosol] + Hg2+ [extracellular]. Mercury (Hg+2) ABC transporter, encoded by 1598_._323_._peg_._1812 or 1598_._323_._peg_._966.
- H+ [extracellular] + HYXN [extracellular] <-> H+ [cytosol] + HYXN [cytosol]. Hypoxanthine ion-coupled transport, encoded by 1598_._323_._peg_._1751.
- H2O [cytosol] + ATP [cytosol] + BIOT [extracellular] -> ADP [cytosol] + Phosphate [cytosol] + H+ [cytosol] + BIOT [cytosol]. Biotin ABC transporter, encoded by 1598_._323_._peg_._1007.
- O2 [extracellular] <-> O2 [cytosol]. O2 transport via diffusion, no gene assigned.
- H+ [extracellular] + Uracil [extracellular] <-> H+ [cytosol] + Uracil [cytosol]. Uracil permease (EC 2.A.40.-.-), encoded by 1598_._323_._peg_._1786.
- H2O [cytosol] + ATP [cytosol] + L-Glutamine [extracellular] -> ADP [cytosol] + Phosphate [cytosol] + L-Glutamine [cytosol] + H+ [cytosol]. ATP phosphohydrolase (polar-amino-acid-importing) (EC 3.6.3.21, 7.4.2.1), encoded by 1598_._323_._peg_._45.
- K+ [extracellular] <-> K+ [cytosol]. Potassium uptake (EC 1.A.1.-.-), encoded by 1598_._323_._peg_._354.
- H2O [cytosol] + ATP [cytosol] + Thiamin [extracellular] -> ADP [cytosol] + Phosphate [cytosol] + H+ [cytosol] + Thiamin [cytosol]. thiamine transport via ABC system (EC 7.6.2.p), encoded by 1598_._323_._peg_._832 and 1598_._323_._peg_._833.
- CO2 [extracellular] <-> CO2 [cytosol]. CO2 transporter via diffusion, no gene assigned.
- L-Tryptophan [extracellular] + H+ [extracellular] -> L-Tryptophan [cytosol] + H+ [cytosol]. L-tryptophan transport in via proton symport (EC 2.A.3.1.-), no gene assigned.
- H2O [cytosol] + ATP [cytosol] + L-Leucine [extracellular] -> ADP [cytosol] + Phosphate [cytosol] + H+ [cytosol] + L-Leucine [cytosol]. nonpolar-amino-acid-transporting ATPase (EC 3.6.3.22), no gene assigned.
- H2O [cytosol] + ATP [cytosol] + Spermidine [extracellular] -> ADP [cytosol] + Phosphate [cytosol] + H+ [cytosol] + Spermidine [cytosol]. spermidine transport via ABC system (EC 3.6.3.31), no gene assigned.
- Ca2+ [extracellular] + H+ [cytosol] -> Ca2+ [cytosol] + H+ [extracellular]. calcium transport in/out via proton antiporter (EC 2.A.19.-.-), no gene assigned.
- L-Phenylalanine [extracellular] + H+ [extracellular] -> L-Phenylalanine [cytosol] + H+ [cytosol]. PHEt6 (EC 2.A.3.1.-), no gene assigned.
- H+ [extracellular] + 4-Hydroxybenzoate [extracellular] -> H+ [cytosol] + 4-Hydroxybenzoate [cytosol]. 4-Hydroxybenzoate transport via proton symport, no gene assigned.
- S-Ribosylhomocysteine [extracellular] -> S-Ribosylhomocysteine [cytosol]. S-Adenosyl-L-homocysteine transporter, no gene assigned.
- Menaquinone 7 [extracellular] -> Menaquinone 7 [cytosol]. Menaquinone transport, no gene assigned.
- H2O [cytosol] + ATP [cytosol] + L-Histidine [extracellular] -> ADP [cytosol] + Phosphate [cytosol] + H+ [cytosol] + L-Histidine [cytosol]. ATP phosphohydrolase (polar-amino-acid-importing) (EC 3.6.3.21), no gene assigned.
- H2O [cytosol] + ATP [cytosol] + Heme [extracellular] -> ADP [cytosol] + Phosphate [cytosol] + Heme [cytosol] + H+ [cytosol]. Heme transport via ABC system, no gene assigned.
- Sulfate [extracellular] + H+ [extracellular] -> Sulfate [cytosol] + H+ [cytosol]. sulfate transport in via proton symport (EC 2.A.53.-.-), no gene assigned.
- CoA [extracellular] -> CoA [cytosol]. CoA transporter, no gene assigned.
- H2O [cytosol] + ATP [cytosol] + L-Valine [extracellular] -> ADP [cytosol] + Phosphate [cytosol] + H+ [cytosol] + L-Valine [cytosol]. nonpolar-amino-acid-transporting ATPase (EC 3.6.3.22), no gene assigned.
- H2O [cytosol] + ATP [cytosol] + L-Isoleucine [extracellular] -> ADP [cytosol] + Phosphate [cytosol] + H+ [cytosol] + L-Isoleucine [cytosol]. nonpolar-amino-acid-transporting ATPase (EC 3.6.3.22), no gene assigned.
- H+ [extracellular] + L-Tyrosine [extracellular] -> H+ [cytosol] + L-Tyrosine [cytosol]. TYRt6 (EC 2.A.3.1.-), no gene assigned.
- H+ [extracellular] + Guanosine [extracellular] -> H+ [cytosol] + Guanosine [cytosol]. Guanosine ion-coupled transport, no gene assigned.
- H2O [cytosol] + ATP [cytosol] + Ala-Leu [extracellular] -> ADP [cytosol] + Phosphate [cytosol] + H+ [cytosol] + Ala-Leu [cytosol]. oligopeptide-transporting ATPase (EC 3.6.3.23, 3.A.1.5.-), no gene assigned.
- H+ [extracellular] + ocdca [extracellular] -> H+ [cytosol] + ocdca [cytosol]. Octadecanoate transport via proton symport, no gene assigned.
- H+ [extracellular] + Folate [extracellular] -> H+ [cytosol] + Folate [cytosol]. folate transport via proton simport, no gene assigned.
- H2O [cytosol] + ATP [cytosol] + Cu2+ [extracellular] -> ADP [cytosol] + Phosphate [cytosol] + Cu2+ [cytosol] + H+ [cytosol]. Copper transport via ABC system, encoded by 1598_._323_._peg_._1812 or 1598_._323_._peg_._966.
- H2O [cytosol] + ATP [cytosol] + Cu2+ [cytosol] -> ADP [cytosol] + Phosphate [cytosol] + Cu2+ [extracellular] + H+ [cytosol]. Copper-transporting ATPase (EC 3.6.3.-, 3.6.3.4, 3.A.3.-.-), encoded by 1598_._323_._peg_._1812 or 1598_._323_._peg_._966.
- H2O [cytosol] + ATP [cytosol] + Mg [extracellular] -> ADP [cytosol] + Phosphate [cytosol] + H+ [cytosol] + Mg [cytosol]. Mg2+-importing ATPase (EC 3.6.3.2, 7.2.2.m), no gene assigned.
- Mg [cytosol] <-> Mg [extracellular]. magnesium transport in/out via permease (no H+) (EC 1.A.35.-.-), encoded by 1598_._323_._peg_._677.